One subsystem of Lactobacillus rhamnosus strain Lrh25 (Tjmoutinho/Lactobacillus), a genome-scale metabolic model of Lacticaseibacillus rhamnosus: 12 reactions and 5 genes.
The model file names no subsystems; reactions are grouped by the subsystem or pathway that their identifiers have in BiGG, VMH, KEGG or MetaCyc, so a group may be only a fragment of its pathway.

1. [Acyl-carrier-protein] acetyltransferase
   CoA + H+ + hexadecanoyl-acp <-> Palmitoyl-CoA + ACP  (cytosol)
   Genes: 47715_._160_._peg_._847

2. Malonyl-CoA:[acyl-carrier-protein] S-malonyltransferase, EC 2.3.1.39, 2.3.1.85, 2.3.1.86
   H+ + Malonyl-CoA + ACP <-> CoA + Malonyl-acyl-carrierprotein-  (cytosol)
   Genes: 47715_._160_._peg_._847

3. butyryl-[acyl-carrier protein]:malonyl-[acyl-carrier-protein] C-acyltransferase (decarboxylating), EC 2.3.1.179, 2.3.1.180, 2.3.1.41
   Butyryl-ACP + Malonyl-acyl-carrierprotein- -> CO2 + 3-Oxohexanoyl-[acp] + ACP  (cytosol)
   Genes: 47715_._160_._peg_._844 and 47715_._160_._peg_._849

4. acetyl-CoA:[acyl-carrier-protein] S-acetyltransferase, EC 2.3.1.179, 2.3.1.180, 2.3.1.38
   Acetyl-CoA + ACP <-> CoA + Acetyl-ACP  (cytosol)
   Genes: 47715_._160_._peg_._844 and 47715_._160_._peg_._849

5. Acyl-[acyl-carrier-protein]:malonyl-[acyl-carrier-protein] C-acyltransferase (decarboxylating), EC 2.3.1.179, 2.3.1.180, 2.3.1.41
   Malonyl-acyl-carrierprotein- + Acetyl-ACP -> CO2 + Acetoacetyl-ACP + ACP  (cytosol)
   Genes: 47715_._160_._peg_._844 and 47715_._160_._peg_._849

6. hexanoyl-[acyl-carrier protein]:malonyl-[acyl-carrier-protein] C-acyltransferase (decarboxylating), EC 2.3.1.179, 2.3.1.180, 2.3.1.41
   H+ + Hexanoyl-ACP + Malonyl-acyl-carrierprotein- -> CO2 + 3-oxooctanoyl-acp + ACP  (cytosol)
   Genes: 47715_._160_._peg_._844 and 47715_._160_._peg_._849

7. Decanoyl-[acyl-carrier protein]:malonyl-[acyl-carrier-protein] C-acyltransferase (decarboxylating), EC 2.3.1.179, 2.3.1.180, 2.3.1.41
   Decanoyl-ACP + Malonyl-acyl-carrierprotein- -> CO2 + 3-oxododecanoyl-acp + ACP  (cytosol)
   Genes: 47715_._160_._peg_._844 and 47715_._160_._peg_._849

8. dodecanoyl-[acyl-carrier-protein]:malonyl-[acyl-carrier-protein] C-acyltransferase (decarboxylating), EC 2.3.1.179, 2.3.1.180, 2.3.1.41
   Dodecanoyl-ACP + Malonyl-acyl-carrierprotein- -> CO2 + 3-oxotetradecanoyl-acp + ACP  (cytosol)
   Genes: 47715_._160_._peg_._844 and 47715_._160_._peg_._849

9. Tetradecanoyl-[acyl-carrier protein]:malonyl-[acyl-carrier-protein] C-acyltransferase (decarboxylating), EC 2.3.1.179, 2.3.1.180, 2.3.1.41
   Myristoyl-ACP + Malonyl-acyl-carrierprotein- -> CO2 + 3-oxohexadecanoyl-acp + ACP  (cytosol)
   Genes: 47715_._160_._peg_._844 and 47715_._160_._peg_._849

10. Octanoyl-[acyl-carrier protein]:malonyl-[acyl-carrier-protein] C-acyltransferase (decarboxylating), EC 2.3.1.179, 2.3.1.180, 2.3.1.41
   Octanoyl-ACP + Malonyl-acyl-carrierprotein- -> CO2 + 3-oxodecanoyl-acp + ACP  (cytosol)
   Genes: 47715_._160_._peg_._844 and 47715_._160_._peg_._849

11. Palmitate:CoA ligase (AMP-forming), EC 6.2.1.3
   ATP + CoA + Palmitate -> PPi + AMP + H+ + Palmitoyl-CoA  (cytosol)
   Genes: 47715_._160_._peg_._2088

12. Acetyl-CoA:carbon-dioxide ligase (ADP-forming), EC 6.4.1.2
   ATP + Acetyl-CoA + H2CO3 <-> ADP + Phosphate + H+ + Malonyl-CoA  (cytosol)
   Genes: 47715_._160_._peg_._3124

Subsystem: Fatty acid biosynthesis